Pathway: Degradation of flavonoids - Gordonia sp. PS3
KEGG pathway gop00946
Organism: Gordonia sp. PS3 (Prokaryotes > Bacteria > Actinomycetota > Gordonia)
The steps and any description are KEGG's general ones. This genome's genes are matched to them by orthology.
Only part of this genome's gene assignments is listed here.
Class: Metabolism > Biosynthesis of other secondary metabolites

Flavonoids are polyphenolic compounds with the C6-C3-C6 skeleton structure. Natural flavonoids, including their O-glycoside and C-glycoside forms, are synthesized as plant secondary metabolites and thus ubiquitously found in foods of plant origin. Because of the potential health benefits of dietary flavonoids, there has been much interest in characterizing the involvement of gut microbiome and identifying key metabolites and their interactions. For example, equol metabolized from soy products is known to have estrogenic activity.

Reactions:
* Daidzin => Daidzein. Daidzin + H2O <=> Daidzein + beta-D-Glucose (R13051, EC 3.2.1.21). Catalysed by beta-glucosidase: ACE11G_13485, ACE11G_16015.
* Genistin => Genistein. Genistin + H2O <=> Genistein + beta-D-Glucose (R13052, EC 3.2.1.21). Catalysed by beta-glucosidase: ACE11G_13485, ACE11G_16015.
* Isoquercitrin => Quercetin. Isoquercitrin + H2O <=> Quercetin + beta-D-Glucose (R13065, EC 3.2.1.21). Catalysed by beta-glucosidase: ACE11G_13485, ACE11G_16015.
* Naringenin 7-O-beta-D-glucoside => Naringenin. Naringenin 7-O-beta-D-glucoside + H2O <=> Naringenin + beta-D-Glucose (R13081, EC 3.2.1.21). Catalysed by beta-glucosidase: ACE11G_13485, ACE11G_16015.
